Pentose and glucuronate interconversions in Rhodoferax ferrireducens (strain DSM 15236 / ATCC BAA-621 / T118)
Subsystem of Path2Models BMID000000141118, a genome-scale metabolic model of Rhodoferax ferrireducens (strain DSM 15236 / ATCC BAA-621 / T118). It holds 4 reactions and 11 genes.
The model assigns no subsystems; reactions are grouped by the KEGG pathway of their KEGG reaction, so a group may be only a fragment of its pathway. Arrows are two-way because the pipeline did not curate directions.

reaction | equation | compartment | EC | gene rule | PMID
D-Ribulose-5-phosphate 3-epimerase | D-xylulose 5-phosphate(2-) <-> D-ribulose 5-phosphate(2-) | intracellular | 5.1.3.1 | Rfer_0532 or MetaCyc_GHU9_534_MONOMER | -
D-mannonate hydro-lyase | H2O + 2-dehydro-3-deoxy-D-gluconate <-> D-mannonate | intracellular | 4.2.1.8 | Rfer_0947 or MetaCyc_GHU9_950_MONOMER | -
2,5-dioxopentanoate:NADP+ 5-oxidoreductase | H2O + NADP(+) + 2,5-dioxopentanoate <-> 2 H(+) + 2-oxoglutarate + NADPH | intracellular | 1.2.1.-, 1.2.1.26, 1.2.1.3 | Rfer_0452 or Rfer_0880 or Rfer_1025 or Rfer_2866 or Rfer_3228 or Rfer_3585 | -
UDP-glucose:NAD+ 6-oxidoreductase | H2O + UDP-D-glucose(2-) + 2 NAD(+) <-> 3 H(+) + 2 NADH(2-) + UDP-alpha-D-glucuronate(3-) | intracellular | 1.1.1.22 | MetaCyc_GHU9_670_MONOMER | -

Genes: Rfer_0532, MetaCyc_GHU9_534_MONOMER, Rfer_0947, MetaCyc_GHU9_950_MONOMER, Rfer_0452, Rfer_0880, Rfer_1025, Rfer_2866, Rfer_3228, Rfer_3585, MetaCyc_GHU9_670_MONOMER